Porphyrin and chlorophyll metabolism in Buchnera aphidicola (Cinara tujafilina)
Subsystem of Path2Models BMID000000140696, a genome-scale metabolic model of Buchnera aphidicola (Cinara tujafilina). It holds 4 reactions and 5 genes.
The model assigns no subsystems; reactions are grouped by the KEGG pathway of their KEGG reaction, so a group may be only a fragment of its pathway. Arrows are two-way because the pipeline did not curate directions.

1. protoheme IX farnesyltransferase (MNXR55622_i), EC 2.5.1.-
   H2O + heme b + Farnesyl diphosphate ⇌ diphosphate(3-) + ferroheme o  (intracellular)
   Genes: BCTU_302 or MetaCyc_BU468_MONOMER
   KEGG R07411

2. L-glutamate:tRNA(Glu) ligase (AMP-forming) (MNXR48752_i), EC 6.1.1.17, 6.1.1.24
   ATP + L-glutamate + tRNA(Glu) ⇌ diphosphate(3-) + AMP + L-glutamyl-tRNA(Glu)  (intracellular)
   Genes: BCTU_041 or MetaCyc_BU070_MONOMER
   KEGG R05578

3. protoheme ferro-lyase (protoporphyrin-forming) (MNXR55401_i), EC 4.99.1.1
   2 H(+) + heme b ⇌ Fe(2+) + Protoporphyrin  (intracellular)
   Genes: MetaCyc_BU425_MONOMER
   KEGG R00310

4. S-Adenosyl-L-methionine:uroporphyrin-III C-methyltransferase (MNXR55914_i), EC 4.99.1.4
   H(+) + 2 H(+) + siroheme ⇌ Fe(2+) + sirohydrochlorin  (intracellular)
   KEGG R02864